TRPSYN-PWY2 in Diaphorobacter nitroreducens
Subsystem of Diaphorobacter-nitroreducens (paromita98/RECONSTRUCTION-OF-GENOME-SCALE-METABOLIC-MODEL), a genome-scale metabolic model of Diaphorobacter nitroreducens. It holds 8 reactions and 8 genes.

1. chorismate pyruvate-lyase (amino-accepting; anthranilate-forming), EC 4.1.3.27
   NH3 + Chorismate → H2O + H+ + Pyruvate + Anthranilate  (cytosol)
   Genes: NZ_CP016278_1_2874774_2874214 and NZ_CP016278_1_2876605_2875124

2. N-(5-Phospho-D-ribosyl)anthranilate:pyrophosphate phosphoribosyl-transferase, EC 2.4.2.18
   PRPP + Anthranilate → PPi + H+ + N-5-phosphoribosyl-anthranilate  (cytosol)
   Genes: NZ_CP016278_1_2874106_2873084

3. N-(5-Phospho-beta-D-ribosyl)anthranilate ketol-isomerase, EC 5.3.1.24
   N-5-phosphoribosyl-anthranilate ⇌ 1-(2-carboxyphenylamino)-1-deoxyribulose 5-phosphate  (cytosol)

4. 1-(2-Carboxyphenylamino)-1-deoxy-D-ribulose-5-phosphate carboxy-lyase(cyclizing), EC 4.1.1.48
   H+ + 1-(2-carboxyphenylamino)-1-deoxyribulose 5-phosphate → H2O + CO2 + Indoleglycerol phosphate  (cytosol)
   Genes: NZ_CP016278_1_2872823_2872026

5. (1S,2R)-1-C-(indol-3-yl)glycerol 3-phosphate D-glyceraldehyde-3-phosphate-lyase, EC 4.2.1.20
   Indoleglycerol phosphate ⇌ indol + Glyceraldehyde3-phosphate  (cytosol)
   Genes: (NZ_CP016278_1_1121476_1122648 or NZ_CP016278_1_183668_182409) and NZ_CP016278_1_182403_181600

6. L-serine hydro-lyase (adding indole; L-tryptophan-forming), EC 4.2.1.20
   L-Serine + indol → H2O + L-Tryptophan  (cytosol)
   Genes: (NZ_CP016278_1_1121473_1122651 or NZ_CP016278_1_183668_182409) and NZ_CP016278_1_182403_181600

7. L-serine hydro-lyase [adding 1-C-(indol-3-yl)glycerol 3-phosphate; L-tryptophan and glyceraldehyde-3-phosphate-forming], EC 4.2.1.20
   L-Serine + Indoleglycerol phosphate → H2O + L-Tryptophan + Glyceraldehyde3-phosphate  (cytosol)
   Genes: (NZ_CP016278_1_1121476_1122648 or NZ_CP016278_1_183668_182409) and NZ_CP016278_1_182403_181600

8. Chorismate pyruvate-lyase (amino-accepting), EC 4.1.3.27
   L-Glutamine + Chorismate → H+ + Pyruvate + L-Glutamate + Anthranilate  (cytosol)
   Genes: NZ_CP016278_1_2874774_2874214 and NZ_CP016278_1_2876605_2875124

Genes: NZ_CP016278_1_1121473_1122651, NZ_CP016278_1_183668_182409, NZ_CP016278_1_182403_181600, NZ_CP016278_1_2874774_2874214, NZ_CP016278_1_2876605_2875124, NZ_CP016278_1_2874106_2873084, NZ_CP016278_1_1121476_1122648, NZ_CP016278_1_2872823_2872026